# Carbon metabolism - Metallosphaera cuprina
KEGG pathway mcn01200
Organism: Metallosphaera cuprina (Prokaryotes > Archaea > Thermoproteota > Metallosphaera)
Genes are placed on KEGG's reference pathway by orthology. The organism may not use every step.
Class: Pathway map

## Hydroxypropionate-hydroxybutylate cycle (module M00375, complete in this genome)
1) Acetyl-CoA => Malonyl-CoA. ATP + Acetyl-CoA + HCO3- <=> ADP + Orthophosphate + Malonyl-CoA (R00742, EC 6.4.1.2). Catalysed by acetyl-CoA/propionyl-CoA carboxylase: Mcup_1926; acetyl-CoA/propionyl-CoA carboxylase: Mcup_0858; biotin carboxyl carrier protein: Mcup_1925.
2) Malonyl-CoA => 3-Oxopropanoate. 3-Oxopropanoate + CoA + NADP+ <=> Malonyl-CoA + NADPH + H+ (R00740, EC 1.2.1.75). Catalysed by malonyl-CoA/succinyl-CoA reductase (NADPH): Mcup_1427.
3) 3-Oxopropanoate => 3-Hydroxypropanoate. 3-Hydroxypropanoate + NADP+ <=> 3-Oxopropanoate + NADPH + H+ (R09289, EC 1.1.1.298). Catalysed by 3-hydroxypropionate dehydrogenase (NADP+): Mcup_0293.
4) 3-Hydroxypropanoate => 3-Hydroxypropionyl-CoA. 3-Hydroxypropionyl-CoA + Diphosphate + AMP <=> 3-Hydroxypropanoate + CoA + ATP (R09286, EC 6.2.1.36). Catalysed by 3-hydroxypropionyl-coenzyme A synthetase: Mcup_0744.
5) 3-Hydroxypropionyl-CoA => Propenoyl-CoA. 3-Hydroxypropionyl-CoA <=> Propenoyl-CoA + H2O (R03045, EC 4.2.1.116). Catalysed by 3-hydroxypropionyl-coenzyme A dehydratase: Mcup_0286.
6) Propenoyl-CoA => Propanoyl-CoA. Propanoyl-CoA + NADP+ <=> Propenoyl-CoA + NADPH + H+ (R00919, EC 1.3.1.84). Catalysed by acryloyl-coenzyme A reductase: Mcup_0809.
7) Propanoyl-CoA => (S)-Methylmalonyl-CoA. ATP + Propanoyl-CoA + HCO3- <=> ADP + Orthophosphate + (S)-Methylmalonyl-CoA (R01859, EC 6.4.1.3). Catalysed by acetyl-CoA/propionyl-CoA carboxylase: Mcup_1926; acetyl-CoA/propionyl-CoA carboxylase: Mcup_0858; biotin carboxyl carrier protein: Mcup_1925.
8) (S)-Methylmalonyl-CoA => (R)-Methylmalonyl-CoA. (R)-Methylmalonyl-CoA <=> (S)-Methylmalonyl-CoA (R02765, EC 5.1.99.1). Catalysed by methylmalonyl-CoA/ethylmalonyl-CoA epimerase: Mcup_1517.
9) (R)-Methylmalonyl-CoA <=> Succinyl-CoA (R00833, EC 5.4.99.2). Catalysed by methylmalonyl-CoA mutase, N-terminal domain: Mcup_1516; methylmalonyl-CoA mutase, C-terminal domain: Mcup_0235.
10) Succinyl-CoA => Succinate semialdehyde. Succinyl-CoA + NADPH + H+ <=> Succinate semialdehyde + NADP+ + CoA (R09280, EC 1.2.1.76). Catalysed by malonyl-CoA/succinyl-CoA reductase (NADPH): Mcup_1427.
11) Succinate semialdehyde <=> 4-Hydroxybutanoic acid. 4-Hydroxybutanoic acid + NADP+ <=> Succinate semialdehyde + H+ + NADPH (R09281, EC 1.1.1.-). Catalysed by succinate semialdehyde reductase (NADPH): Mcup_0811.
12) 4-Hydroxybutanoic acid => 4-Hydroxybutyryl-CoA. 4-Hydroxybutanoic acid + ATP + CoA <=> 4-Hydroxybutyryl-CoA + AMP + Diphosphate (R09279, EC 6.2.1.40). Catalysed by 4-hydroxybutyrate---CoA ligase (AMP-forming): Mcup_1674; 4-hydroxybutyrate---CoA ligase (AMP-forming): Mcup_0813; 4-hydroxybutyrate---CoA ligase (AMP-forming): Mcup_1685.
13) 4-Hydroxybutyryl-CoA <=> Crotonoyl-CoA. 4-Hydroxybutyryl-CoA <=> Crotonoyl-CoA + H2O (R10782, EC 4.2.1.120). Catalysed by 4-hydroxybutyryl-CoA dehydratase / vinylacetyl-CoA-Delta-isomerase: Mcup_0888.
14) Crotonoyl-CoA <=> (S)-3-Hydroxybutanoyl-CoA. (S)-3-Hydroxybutanoyl-CoA <=> Crotonoyl-CoA + H2O (R03026, EC 4.2.1.17). Catalysed by enoyl-CoA hydratase / 3-hydroxyacyl-CoA dehydrogenase: Mcup_0812, Mcup_1680.
15) (S)-3-Hydroxybutanoyl-CoA <=> Acetoacetyl-CoA. (S)-3-Hydroxybutanoyl-CoA + NAD+ <=> Acetoacetyl-CoA + NADH + H+ (R01975, EC 1.1.1.35). Catalysed by enoyl-CoA hydratase / 3-hydroxyacyl-CoA dehydrogenase: Mcup_0812, Mcup_1680.
16) Acetoacetyl-CoA <=> Acetyl-CoA. 2 Acetyl-CoA <=> CoA + Acetoacetyl-CoA (R00238, EC 2.3.1.9). Catalysed by acetyl-CoA C-acetyltransferase: Mcup_0582, Mcup_0956, Mcup_1437, Mcup_1683, Mcup_1691, Mcup_1798, Mcup_1799.

## Citrate cycle (TCA cycle, Krebs cycle) (module M00009, complete in this genome)
1) Acetyl-CoA + Oxaloacetate <=> Citrate. Citrate + CoA <=> Acetyl-CoA + H2O + Oxaloacetate (R00351, EC 2.3.3.1, 2.3.3.5). Catalysed by citrate synthase: Mcup_0716, Mcup_1787.
2) Citrate => Isocitrate. Citrate <=> cis-Aconitate + H2O (R01325, EC 4.2.1.3). Catalysed by aconitate hydratase: Mcup_0752. Then: Isocitrate <=> cis-Aconitate + H2O (R01900, EC 4.2.1.3). Catalysed by aconitate hydratase: Mcup_0752. Alternatively: Citrate <=> Isocitrate (R01324, EC 4.2.1.3). Catalysed by aconitate hydratase: Mcup_0752.
3) Isocitrate => 2-Oxoglutarate. Isocitrate + NADP+ <=> Oxalosuccinate + NADPH + H+ (R01899, EC 1.1.1.42). Catalysed by isocitrate dehydrogenase: Mcup_1421. Then: Oxalosuccinate <=> 2-Oxoglutarate + CO2 (R00268, EC 1.1.1.42). Catalysed by isocitrate dehydrogenase: Mcup_1421. Alternatively: Isocitrate + NADP+ <=> 2-Oxoglutarate + CO2 + NADPH + H+ (R00267, EC 1.1.1.42). Catalysed by isocitrate dehydrogenase: Mcup_1421.
4) 2-Oxoglutarate + Enzyme N6-(lipoyl)lysine => [Dihydrolipoyllysine-residue succinyltransferase] S-succinyldihydrolipoyllysine. Reaction R00621 then R03316 or R01700. No gene is listed for this step.
5) [Dihydrolipoyllysine-residue succinyltransferase] S-succinyldihydrolipoyllysine => Succinyl-CoA + Enzyme N6-(dihydrolipoyl)lysine. Reaction R02570. No gene is listed for this step.
6) Enzyme N6-(dihydrolipoyl)lysine => Enzyme N6-(lipoyl)lysine. Enzyme N6-(dihydrolipoyl)lysine + NAD+ <=> Enzyme N6-(lipoyl)lysine + NADH + H+ (R07618, EC 1.8.1.4). Catalysed by dihydrolipoyl dehydrogenase: Mcup_0278, Mcup_0313, Mcup_0680, Mcup_1163.
Alternative to steps 4-5: 2-Oxoglutarate <=> Succinyl-CoA. 2 Reduced ferredoxin + Succinyl-CoA + CO2 + 2 H+ <=> 2 Oxidized ferredoxin + 2-Oxoglutarate + CoA (R01197, EC 1.2.7.11, 1.2.7.3). Catalysed by 2-oxoglutarate/2-oxoacid ferredoxin oxidoreductase subunit alpha: Mcup_1569; 2-oxoglutarate/2-oxoacid ferredoxin oxidoreductase subunit beta: Mcup_1570.
7) Succinyl-CoA <=> Succinate. ATP + Succinate + CoA <=> ADP + Orthophosphate + Succinyl-CoA (R00405, EC 6.2.1.5). Catalysed by succinyl-CoA synthetase alpha subunit: Mcup_0651; succinyl-CoA synthetase beta subunit: Mcup_0650.
8) Succinate <=> Fumarate. Quinone + Succinate <=> Hydroquinone + Fumarate (R02164, EC 1.3.5.1). Catalysed by succinate dehydrogenase flavoprotein subunit: Mcup_1395; succinate dehydrogenase iron-sulfur subunit: Mcup_1394; succinate dehydrogenase cytochrome b subunit: Mcup_1393; succinate dehydrogenase subunit D: Mcup_1392.
9) Fumarate <=> (S)-Malate. (S)-Malate <=> Fumarate + H2O (R01082, EC 4.2.1.2). Catalysed by fumarate hydratase, class II: Mcup_0749.
10) (S)-Malate <=> Oxaloacetate. (S)-Malate + NAD+ <=> Oxaloacetate + NADH + H+ (R00342, EC 1.1.1.37). Catalysed by malate dehydrogenase: Mcup_1632.

## Glycolysis, core module involving three-carbon compounds (module M00002, complete in this genome)
1) Glycerone phosphate <=> D-Glyceraldehyde 3-phosphate. D-Glyceraldehyde 3-phosphate <=> Glycerone phosphate (R01015, EC 5.3.1.1). Catalysed by triosephosphate isomerase (TIM): Mcup_0783.
2) D-Glyceraldehyde 3-phosphate <=> 3-Phospho-D-glyceroyl phosphate. D-Glyceraldehyde 3-phosphate + Orthophosphate + NAD+ <=> 3-Phospho-D-glyceroyl phosphate + NADH + H+ (R01061, EC 1.2.1.59). Catalysed by glyceraldehyde-3-phosphate dehydrogenase (NAD(P)+) (phosphorylating): Mcup_0577. Alternatively: D-Glyceraldehyde 3-phosphate + Orthophosphate + NADP+ <=> 3-Phospho-D-glyceroyl phosphate + NADPH + H+ (R01063, EC 1.2.1.59). Catalysed by glyceraldehyde-3-phosphate dehydrogenase (NAD(P)+) (phosphorylating): Mcup_0577.
3) 3-Phospho-D-glyceroyl phosphate <=> 3-Phospho-D-glycerate. ATP + 3-Phospho-D-glycerate <=> ADP + 3-Phospho-D-glyceroyl phosphate (R01512, EC 2.7.2.3). Catalysed by phosphoglycerate kinase: Mcup_0576.
4) 3-Phospho-D-glycerate <=> 2-Phospho-D-glycerate. 2-Phospho-D-glycerate <=> 3-Phospho-D-glycerate (R01518, EC 5.4.2.11, 5.4.2.12). Catalysed by 2,3-bisphosphoglycerate-dependent phosphoglycerate mutase: Mcup_1229; 2,3-bisphosphoglycerate-independent phosphoglycerate mutase: Mcup_0070.
5) 2-Phospho-D-glycerate <=> Phosphoenolpyruvate. 2-Phospho-D-glycerate <=> Phosphoenolpyruvate + H2O (R00658, EC 4.2.1.11). Catalysed by enolase 1/2/3: Mcup_0560.
6) Phosphoenolpyruvate => Pyruvate. ATP + Pyruvate <=> ADP + Phosphoenolpyruvate (R00200, EC 2.7.1.40). Catalysed by pyruvate kinase: Mcup_0823.

## Semi-phosphorylative Entner-Doudoroff pathway, gluconate/galactonate => glycerate-3P (module M00633, complete in this genome)
1) D-Gluconic acid => 2-Dehydro-3-deoxy-D-gluconate. D-Gluconic acid <=> 2-Dehydro-3-deoxy-D-gluconate + H2O (R01538, EC 4.2.1.140). Catalysed by gluconate/galactonate dehydratase: Mcup_0900.
2) 2-Dehydro-3-deoxy-D-gluconate => 2-Dehydro-3-deoxy-6-phospho-D-gluconate. ATP + 2-Dehydro-3-deoxy-D-gluconate <=> ADP + 2-Dehydro-3-deoxy-6-phospho-D-gluconate (R01541, EC 2.7.1.178). Catalysed by 2-dehydro-3-deoxyglucono/galactono-kinase: Mcup_0948.
3) 2-Dehydro-3-deoxy-6-phospho-D-gluconate <=> D-Glyceraldehyde 3-phosphate + Pyruvate (R05605, EC 4.1.2.55). Catalysed by 2-dehydro-3-deoxy-phosphogluconate/2-dehydro-3-deoxy-6-phosphogalactonate aldolase: Mcup_0949.
4) New starting compound: D-Galactonate => 2-Dehydro-3-deoxy-D-galactonate. D-Galactonate <=> 2-Dehydro-3-deoxy-D-galactonate + H2O (R03033, EC 4.2.1.140). Catalysed by gluconate/galactonate dehydratase: Mcup_0900.
5) 2-Dehydro-3-deoxy-D-galactonate => 2-Dehydro-3-deoxy-6-phospho-D-galactonate. ATP + 2-Dehydro-3-deoxy-D-galactonate <=> ADP + 2-Dehydro-3-deoxy-6-phospho-D-galactonate (R03387, EC 2.7.1.178). Catalysed by 2-dehydro-3-deoxyglucono/galactono-kinase: Mcup_0948.
6) 2-Dehydro-3-deoxy-6-phospho-D-galactonate => D-Glyceraldehyde 3-phosphate. 2-Dehydro-3-deoxy-6-phospho-D-galactonate <=> Pyruvate + D-Glyceraldehyde 3-phosphate (R01064, EC 4.1.2.55). Catalysed by 2-dehydro-3-deoxy-phosphogluconate/2-dehydro-3-deoxy-6-phosphogalactonate aldolase: Mcup_0949.
7) D-Glyceraldehyde 3-phosphate => 3-Phospho-D-glycerate. D-Glyceraldehyde 3-phosphate + NADP+ + H2O <=> 3-Phospho-D-glycerate + NADPH + H+ (R01058, EC 1.2.1.90). Catalysed by glyceraldehyde-3-phosphate dehydrogenase [NAD(P)+]: Mcup_0943. Alternatively: D-Glyceraldehyde 3-phosphate + NAD+ + H2O <=> 3-Phospho-D-glycerate + NADH + H+ (R10860, EC 1.2.1.90). Catalysed by glyceraldehyde-3-phosphate dehydrogenase [NAD(P)+]: Mcup_0943.

## Methylcitrate cycle (module M00982, complete in this genome)
1) Oxaloacetate + Propanoyl-CoA <=> 2-Methylcitrate. 2-Methylcitrate + CoA <=> Propanoyl-CoA + Oxaloacetate + H2O (R00931, EC 2.3.3.5). Catalysed by 2-methylcitrate synthase: Mcup_0716.
2) 2-Methylcitrate => 2-Methyl-trans-aconitate. Reaction R11263. No gene is listed for this step.
3) 2-Methyl-trans-aconitate => (Z)-But-2-ene-1,2,3-tricarboxylate. Reaction R11264. No gene is listed for this step.
Alternative to steps 2-3: 2-Methylcitrate => (Z)-But-2-ene-1,2,3-tricarboxylate. 2-Methylcitrate <=> (Z)-But-2-ene-1,2,3-tricarboxylate + H2O (R04424, EC 4.2.1.79). Catalysed by 2-methylcitrate dehydratase: Mcup_1790.
4) (Z)-But-2-ene-1,2,3-tricarboxylate <=> (2S,3R)-3-Hydroxybutane-1,2,3-tricarboxylate. (2S,3R)-3-Hydroxybutane-1,2,3-tricarboxylate <=> (Z)-But-2-ene-1,2,3-tricarboxylate + H2O (R04425, EC 4.2.1.99). Catalysed by aconitate hydratase A / 2-methylisocitrate dehydratase: Mcup_0752.
5) (2S,3R)-3-Hydroxybutane-1,2,3-tricarboxylate <=> Succinate. (2S,3R)-3-Hydroxybutane-1,2,3-tricarboxylate <=> Pyruvate + Succinate (R00409, EC 4.1.3.30). Catalysed by methylisocitrate lyase: Mcup_1789.
6) Succinate <=> Fumarate. Reaction R02164 (Mcup_1395, Mcup_1394, Mcup_1393, Mcup_1392), as in step 8 of module M00009.
7) Fumarate <=> (S)-Malate. Reaction R01082 (Mcup_0749), as in step 9 of module M00009.
8) (S)-Malate <=> Oxaloacetate. Reaction R00342 (Mcup_1632), as in step 10 of module M00009.

## Glycine cleavage system (module M00621, complete in this genome)
1) Glycine + Lipoylprotein <=> [Protein]-S8-aminomethyldihydrolipoyllysine + CO2 (R03425, EC 1.4.4.2). Catalysed by glycine cleavage system P protein (glycine dehydrogenase) subunit 1: Mcup_0564; glycine cleavage system P protein (glycine dehydrogenase) subunit 2: Mcup_0563.
2) [Protein]-S8-aminomethyldihydrolipoyllysine + Tetrahydrofolate <=> Dihydrolipoylprotein + 5,10-Methylenetetrahydrofolate + Ammonia (R04125, EC 2.1.2.10). Catalysed by glycine cleavage system T protein (aminomethyltransferase): Mcup_0565.
3) Dihydrolipoylprotein => Lipoylprotein. Dihydrolipoylprotein + NAD+ <=> Lipoylprotein + NADH + H+ (R03815, EC 1.8.1.4). Catalysed by dihydrolipoyl dehydrogenase: Mcup_0278, Mcup_0313, Mcup_0680, Mcup_1163.
4) From the substrate of step 2: Glycine + Tetrahydrofolate => Ammonia + 5,10-Methylenetetrahydrofolate. Glycine + Tetrahydrofolate + NAD+ <=> 5,10-Methylenetetrahydrofolate + Ammonia + CO2 + NADH + H+ (R01221, EC 1.4.1.27). Catalysed by glycine cleavage system P protein (glycine dehydrogenase) subunit 1: Mcup_0564; glycine cleavage system P protein (glycine dehydrogenase) subunit 2: Mcup_0563; dihydrolipoyl dehydrogenase: Mcup_0278, Mcup_0313, Mcup_0680, Mcup_1163; glycine cleavage system T protein (aminomethyltransferase): Mcup_0565; glycine cleavage system H protein: Mcup_0566, Mcup_0662, Mcup_0768.

## Non-phosphorylative Entner-Doudoroff pathway, gluconate/galactonate => glycerate (module M00309, complete in this genome)
1) D-Gluconic acid => 2-Dehydro-3-deoxy-D-gluconate. Reaction R01538 (Mcup_0900), as in step 1 of module M00633.
2) 2-Dehydro-3-deoxy-D-gluconate <=> D-Glyceraldehyde + Pyruvate (R08570, EC 4.1.2.55). Catalysed by 2-dehydro-3-deoxy-phosphogluconate/2-dehydro-3-deoxy-6-phosphogalactonate aldolase: Mcup_0949.
3) New starting compound: D-Galactonate => 2-Dehydro-3-deoxy-D-galactonate. Reaction R03033 (Mcup_0900), as in step 4 of module M00633.
4) 2-Dehydro-3-deoxy-D-galactonate => D-Glyceraldehyde + Pyruvate. 2-Dehydro-3-deoxy-D-galactonate <=> Pyruvate + D-Glyceraldehyde (R10616, EC 4.1.2.55). Catalysed by 2-dehydro-3-deoxy-phosphogluconate/2-dehydro-3-deoxy-6-phosphogalactonate aldolase: Mcup_0949.
5) D-Glyceraldehyde => D-Glycerate. D-Glyceraldehyde + H2O + Acceptor <=> D-Glycerate + Reduced acceptor (R10324, EC 1.2.99.8). Catalysed by glyceraldehyde dehydrogenase large subunit: Mcup_1770; glyceraldehyde dehydrogenase medium subunit: Mcup_1768; glyceraldehyde dehydrogenase small subunit: Mcup_1769.

## Pentose phosphate pathway, archaea, fructose-6P => ribose-5P (module M00580, complete in this genome)
1) D-Fructose 6-phosphate <=> D-arabino-Hex-3-ulose 6-phosphate. D-arabino-Hex-3-ulose 6-phosphate <=> D-Fructose 6-phosphate (R05339, EC 5.3.1.27). Catalysed by 6-phospho-3-hexuloisomerase: Mcup_1836.
2) D-arabino-Hex-3-ulose 6-phosphate <=> D-Ribulose 5-phosphate. D-Ribulose 5-phosphate + Formaldehyde <=> D-arabino-Hex-3-ulose 6-phosphate (R05338, EC 4.1.2.43). Catalysed by 3-hexulose-6-phosphate synthase: Mcup_1845.
3) D-Ribulose 5-phosphate <=> D-Ribose 5-phosphate. D-Ribose 5-phosphate <=> D-Ribulose 5-phosphate (R01056, EC 5.3.1.6). Catalysed by ribose 5-phosphate isomerase A: Mcup_2030.

## Dicarboxylate-hydroxybutyrate cycle (module M00374, partly present)
1) Acetyl-CoA <=> Pyruvate. 2 Reduced ferredoxin + Acetyl-CoA + CO2 + 2 H+ <=> 2 Oxidized ferredoxin + Pyruvate + CoA (R01196, EC 1.2.7.1, 1.2.7.11). Catalysed by pyruvate ferredoxin oxidoreductase alpha subunit: Mcup_1587, Mcup_1759; pyruvate ferredoxin oxidoreductase beta subunit: Mcup_1586, Mcup_1758; pyruvate ferredoxin oxidoreductase delta subunit: Mcup_1588, Mcup_1760; pyruvate ferredoxin oxidoreductase gamma subunit: Mcup_1589, Mcup_1761; 2-oxoglutarate/2-oxoacid ferredoxin oxidoreductase subunit alpha: Mcup_1569; 2-oxoglutarate/2-oxoacid ferredoxin oxidoreductase subunit beta: Mcup_1570.
2) Pyruvate => Phosphoenolpyruvate. ATP + Pyruvate + H2O <=> AMP + Phosphoenolpyruvate + Orthophosphate (R00199, EC 2.7.9.2). Catalysed by pyruvate, water dikinase: Mcup_0533, Mcup_1655.
3) Phosphoenolpyruvate => Oxaloacetate. Orthophosphate + Oxaloacetate <=> H2O + Phosphoenolpyruvate + CO2 (R00345, EC 4.1.1.31). Catalysed by phosphoenolpyruvate carboxylase: Mcup_1246.
4) Oxaloacetate <=> (S)-Malate. Reaction R00342 (Mcup_1632), as in step 10 of module M00009.
5) (S)-Malate <=> Fumarate. Reaction R01082 (Mcup_0749), as in step 9 of module M00009.
6) Fumarate <=> Succinate. Reaction R02164 (Mcup_1395, Mcup_1394, Mcup_1393, Mcup_1392), as in step 8 of module M00009.
7) Succinate <=> Succinyl-CoA. Reaction R00405 (Mcup_0651, Mcup_0650), as in step 7 of module M00009.
8) Succinyl-CoA => Succinate semialdehyde. Reaction R09280 (Mcup_1427), as in step 10 of module M00375.
9) Succinate semialdehyde <=> 4-Hydroxybutanoic acid. Reaction R09281 (Mcup_0811), as in step 11 of module M00375.
10) 4-Hydroxybutanoic acid => 4-Hydroxybutyryl-CoA. Reaction R09279 (Mcup_1674, Mcup_0813, Mcup_1685), as in step 12 of module M00375.
11) 4-Hydroxybutyryl-CoA <=> Crotonoyl-CoA. Reaction R10782 (Mcup_0888), as in step 13 of module M00375.
12) Crotonoyl-CoA <=> (S)-3-Hydroxybutanoyl-CoA. Reaction R03026 (Mcup_0812, Mcup_1680), as in step 14 of module M00375.
13) (S)-3-Hydroxybutanoyl-CoA <=> Acetoacetyl-CoA. Reaction R01975 (Mcup_0812, Mcup_1680), as in step 15 of module M00375.
14) Acetoacetyl-CoA <=> Acetyl-CoA. Reaction R00238 (Mcup_0582, Mcup_0956, Mcup_1437, Mcup_1683, Mcup_1691, Mcup_1798, Mcup_1799), as in step 16 of module M00375.

## Glycolysis (Embden-Meyerhof pathway), glucose => pyruvate (module M00001, partly present)
1) alpha-D-Glucose => alpha-D-Glucose 6-phosphate. Reaction R01786 or R02189 or R09085. No gene is listed for this step.
2) alpha-D-Glucose 6-phosphate <=> D-Fructose 6-phosphate (R13199, EC 5.3.1.9). Catalysed by glucose/mannose-6-phosphate isomerase: Mcup_0425.
3) D-Fructose 6-phosphate => D-Fructose 1,6-bisphosphate. Reaction R00756 or R05805. No gene is listed for this step.
4) D-Fructose 1,6-bisphosphate <=> Glycerone phosphate + D-Glyceraldehyde 3-phosphate (R01068, EC 4.1.2.13). Catalysed by fructose 1,6-bisphosphate aldolase/phosphatase: Mcup_2006; fructose-bisphosphate aldolase, class I: Mcup_1834.
5) Glycerone phosphate <=> D-Glyceraldehyde 3-phosphate. Reaction R01015 (Mcup_0783), as in step 1 of module M00002.
6) D-Glyceraldehyde 3-phosphate <=> 3-Phospho-D-glyceroyl phosphate. Reaction R01061 (Mcup_0577), as in step 2 of module M00002. Alternatively: Reaction R01063 (Mcup_0577), as in step 2 of module M00002.
7) 3-Phospho-D-glyceroyl phosphate <=> 3-Phospho-D-glycerate. Reaction R01512 (Mcup_0576), as in step 3 of module M00002.
8) 3-Phospho-D-glycerate <=> 2-Phospho-D-glycerate. Reaction R01518 (Mcup_1229, Mcup_0070), as in step 4 of module M00002.
9) 2-Phospho-D-glycerate <=> Phosphoenolpyruvate. Reaction R00658 (Mcup_0560), as in step 5 of module M00002.
10) Phosphoenolpyruvate => Pyruvate. Reaction R00200 (Mcup_0823), as in step 6 of module M00002.

## Formaldehyde assimilation, serine pathway (module M00346, partly present)
1) Glycine => L-Serine. 5,10-Methylenetetrahydrofolate + Glycine + H2O <=> Tetrahydrofolate + L-Serine (R00945, EC 2.1.2.1). Catalysed by glycine hydroxymethyltransferase: Mcup_0579.
2) L-Serine => Hydroxypyruvate. Reaction R00588. No gene is listed for this step.
3) Hydroxypyruvate => D-Glycerate. Reaction R01388. No gene is listed for this step.
4) D-Glycerate => 2-Phospho-D-glycerate. D-Glycerate + ATP <=> 2-Phospho-D-glycerate + ADP (R08572, EC 2.7.1.165). Catalysed by glycerate 2-kinase: Mcup_0274.
5) 2-Phospho-D-glycerate <=> Phosphoenolpyruvate. Reaction R00658 (Mcup_0560), as in step 5 of module M00002.
6) Phosphoenolpyruvate => Oxaloacetate. Reaction R00345 (Mcup_1246), as in step 3 of module M00374.
7) Oxaloacetate <=> (S)-Malate. Reaction R00342 (Mcup_1632), as in step 10 of module M00009.
8) (S)-Malate => L-Malyl-CoA. Reaction R01256. No gene is listed for this step.
9) L-Malyl-CoA <=> Glyoxylate. Reaction R00473. No gene is listed for this step.
10) Glyoxylate => Glycine. Reaction R00588. No gene is listed for this step.

## Pentose phosphate pathway, non-oxidative phase, fructose-6P => ribose-5P (module M00007, partly present)
1) D-Fructose 6-phosphate + D-Glyceraldehyde 3-phosphate <=> D-Erythrose 4-phosphate + D-Xylulose 5-phosphate (R01067, EC 2.2.1.1). Catalysed by transketolase: Mcup_0404, Mcup_0405.
2) D-Erythrose 4-phosphate + D-Fructose 6-phosphate <=> Sedoheptulose 7-phosphate + D-Glyceraldehyde 3-phosphate. Reaction R08575. No gene is listed for this step.
3) Sedoheptulose 7-phosphate + D-Glyceraldehyde 3-phosphate <=> D-Ribose 5-phosphate + D-Xylulose 5-phosphate (R01641, EC 2.2.1.1). Catalysed by transketolase: Mcup_0404, Mcup_0405.
4) D-Xylulose 5-phosphate <=> D-Ribulose 5-phosphate. Reaction R01529. No gene is listed for this step.
5) D-Ribulose 5-phosphate <=> D-Ribose 5-phosphate. Reaction R01056 (Mcup_2030), as in step 3 of module M00580.

## Further reactions
(2S)-Ethylmalonyl-CoA <=> (2R)-Ethylmalonyl-CoA (R09979, EC 5.1.99.1). Catalysed by methylmalonyl-CoA/ethylmalonyl-CoA epimerase: Mcup_1517.
D-Fructose 1,6-bisphosphate => D-Fructose 6-phosphate. D-Fructose 1,6-bisphosphate + H2O <=> D-Fructose 6-phosphate + Orthophosphate (R00762, EC 3.1.3.11). Catalysed by fructose 1,6-bisphosphate aldolase/phosphatase: Mcup_2006.
D-Erythrose 4-phosphate + Glycerone phosphate => Sedoheptulose 1,7-bisphosphate. Sedoheptulose 1,7-bisphosphate <=> Glycerone phosphate + D-Erythrose 4-phosphate (R01829, EC 4.1.2.13). Catalysed by fructose-bisphosphate aldolase, class I: Mcup_1834.
(S)-Malate <=> Pyruvate. (S)-Malate + NAD+ <=> Pyruvate + CO2 + NADH + H+ (R00214, EC 1.1.1.38). Catalysed by malate dehydrogenase (oxaloacetate-decarboxylating): Mcup_0031.
Coenzyme M 7-mercaptoheptanoylthreonine-phosphate heterodisulfide => Coenzyme B + Coenzyme M. Coenzyme B + Coenzyme M + 2 Oxidized ferredoxin <=> Coenzyme M 7-mercaptoheptanoylthreonine-phosphate heterodisulfide + 2 Reduced ferredoxin + 2 H+ (R11931, EC 1.8.7.3). Catalysed by heterodisulfide reductase subunit A2: Mcup_0686; heterodisulfide reductase subunit B2: Mcup_0685, Mcup_0689; heterodisulfide reductase subunit C2: Mcup_0684, Mcup_0688.
Coenzyme M 7-mercaptoheptanoylthreonine-phosphate heterodisulfide => Coenzyme B + Coenzyme M. Coenzyme B + Coenzyme M + 2 Coenzyme F420 + 2 Reduced ferredoxin + 2 H+ <=> Coenzyme M 7-mercaptoheptanoylthreonine-phosphate heterodisulfide + 2 Reduced coenzyme F420 + 2 Oxidized ferredoxin (R11928, EC 1.8.98.4). Catalysed by heterodisulfide reductase subunit A2: Mcup_0686; heterodisulfide reductase subunit B2: Mcup_0685, Mcup_0689; heterodisulfide reductase subunit C2: Mcup_0684, Mcup_0688.
Coenzyme M 7-mercaptoheptanoylthreonine-phosphate heterodisulfide => Coenzyme B + Coenzyme M. Coenzyme B + Coenzyme M + 2 Reduced ferredoxin + 2 H+ <=> Coenzyme M 7-mercaptoheptanoylthreonine-phosphate heterodisulfide + 2 Oxidized ferredoxin + 2 Hydrogen (R11943, EC 1.8.98.5). Catalysed by heterodisulfide reductase subunit A2: Mcup_0686; heterodisulfide reductase subunit B2: Mcup_0685, Mcup_0689; heterodisulfide reductase subunit C2: Mcup_0684, Mcup_0688.
Coenzyme M 7-mercaptoheptanoylthreonine-phosphate heterodisulfide => Coenzyme B + Coenzyme M. Coenzyme B + Coenzyme M + 2 Reduced ferredoxin + 2 CO2 + 2 H+ <=> Coenzyme M 7-mercaptoheptanoylthreonine-phosphate heterodisulfide + 2 Oxidized ferredoxin + 2 Formate (R11944, EC 1.8.98.6). Catalysed by heterodisulfide reductase subunit A2: Mcup_0686; heterodisulfide reductase subunit B2: Mcup_0685, Mcup_0689; heterodisulfide reductase subunit C2: Mcup_0684, Mcup_0688.
Acetate => Acetyl-CoA. ATP + Acetate + CoA <=> AMP + Diphosphate + Acetyl-CoA (R00235, EC 6.2.1.1). Catalysed by acetyl-CoA synthetase: Mcup_0880, Mcup_0954, Mcup_1802.
3-Phospho-D-glycerate => 3-Phosphonooxypyruvate. 3-Phospho-D-glycerate + NAD+ <=> 3-Phosphonooxypyruvate + NADH + H+ (R01513, EC 1.1.1.95). Catalysed by D-3-phosphoglycerate dehydrogenase / 2-oxoglutarate reductase: Mcup_0553.
D-Ribose 5-phosphate <=> 5-Phospho-alpha-D-ribose 1-diphosphate. ATP + D-Ribose 5-phosphate <=> AMP + 5-Phospho-alpha-D-ribose 1-diphosphate (R01049, EC 2.7.6.1). Catalysed by ribose-phosphate pyrophosphokinase: Mcup_0443.
2-Oxoglutarate <=> L-Glutamate. L-Glutamate + NADP+ + H2O <=> 2-Oxoglutarate + Ammonia + NADPH + H+ (R00248, EC 1.4.1.3). Catalysed by glutamate dehydrogenase (NAD(P)+): Mcup_0214.
Pyruvate => Acetyl-CoA. Pyruvate + CoA + NAD+ <=> Acetyl-CoA + CO2 + NADH + H+ (R00209, EC 1.2.1.104). Catalysed by dihydrolipoyl dehydrogenase: Mcup_0278, Mcup_0313, Mcup_0680, Mcup_1163.
(S)-3-Hydroxybutanoyl-CoA <=> Acetoacetyl-CoA. (S)-3-Hydroxybutanoyl-CoA + NADP+ <=> Acetoacetyl-CoA + NADPH + H+ (R01976, EC 1.1.1.157). Catalysed by 3-hydroxybutyryl-CoA dehydrogenase: Mcup_1688.
2-Oxoglutarate => Succinyl-CoA. 2-Oxoglutarate + CoA + NAD+ <=> Succinyl-CoA + CO2 + NADH + H+ (R08549, EC 1.2.1.105). Catalysed by dihydrolipoyl dehydrogenase: Mcup_0278, Mcup_0313, Mcup_0680, Mcup_1163.
alpha-D-Glucose 6-phosphate <=> beta-D-Fructose 6-phosphate (R02740, EC 5.3.1.9). Catalysed by glucose/mannose-6-phosphate isomerase: Mcup_0425.
L-Serine => Ammonia + Pyruvate. L-Serine <=> Pyruvate + Ammonia (R00220, EC 4.3.1.19). Catalysed by threonine dehydratase: Mcup_0011.
Formate => CO2. Formate + NAD+ <=> H+ + CO2 + NADH (R00519, EC 1.17.1.9). Catalysed by formate dehydrogenase major subunit: Mcup_0745, Mcup_0891.
D-Glucose + NADP+ <=> D-Glucono-1,5-lactone + NADPH + H+ (R07147, EC 1.1.1.359). Catalysed by aldose 1-dehydrogenase [NAD(P)+]: Mcup_0902.

## Modules complete in this genome
Non-phosphorylative Entner-Doudoroff pathway, gluconate/galactonate => glycerate (M00309)
Citrate cycle, first carbon oxidation, oxaloacetate => 2-oxoglutarate (M00010)
Citrate cycle, second carbon oxidation, 2-oxoglutarate => oxaloacetate (M00011)
Glycolysis, core module involving three-carbon compounds (M00002)
PRPP biosynthesis, ribose-5P => PRPP (M00005)
Hydroxypropionate-hydroxybutylate cycle (M00375)
Citrate cycle (TCA cycle, Krebs cycle) (M00009)
Propanoyl-CoA metabolism, propanoyl-CoA => succinyl-CoA (M00741)
Glycine cleavage system (M00621)
Semi-phosphorylative Entner-Doudoroff pathway, gluconate/galactonate => glycerate-3P (M00633)
Pentose phosphate pathway, archaea, fructose-6P => ribose-5P (M00580)
CAM (Crassulacean acid metabolism), dark (M00168)
Pyruvate oxidation, pyruvate => acetyl-CoA (M00307)
Methylcitrate cycle (M00982)
